Path2Models BMID000000142183: Isoquinoline alkaloid biosynthesis
Organism: Vibrio parahaemolyticus BB22OP
2 reactions and 2 genes.
The model assigns no subsystems; reactions are grouped by the KEGG pathway of their KEGG reaction, so a group may be only a fragment of its pathway. Arrows are two-way because the pipeline did not curate directions.

1. L-tyrosine:2-oxoglutarate aminotransferase, EC 2.6.1.1, 2.6.1.5, 2.6.1.57, 2.6.1.9
   2-oxoglutarate + L-tyrosine zwitterion <-> 3-(4-hydroxyphenyl)pyruvate + L-glutamate  (intracellular)
   Genes: VPBB_1066 or VPBB_1741
   KEGG R00734

2. L-Tyrosine:oxygen oxidoreductase (deaminating), EC 1.4.3.2
   H(+) + H2O + dioxygen + L-tyrosine zwitterion <-> H(+) + NH4(+) + 3-(4-hydroxyphenyl)pyruvate + hydrogen peroxide  (intracellular)
   Genes: VPBB_1066 or VPBB_1741
   KEGG R00729

Genes: VPBB_1066, VPBB_1741